Oscillatoria-nigro-viridis (paromita98/RECONSTRUCTION-OF-GENOME-SCALE-METABOLIC-MODEL): formaldehyde oxidation II (glutathione-dependent)
Organism: an organism or community that the file does not name
4 reactions and 2 genes.

1. S-Formylglutathione hydrolase (rxn00377_c0), EC 3.1.2.12
   H2O + S-Formylglutathione -> H+ + GSH + Formate  (cytosol)
   Genes: NC_019729_1_4620161_4620976

2. S-(hydroxymethyl)glutathione synthase (rxn04791_c0), EC 4.4.1.22
   GSH + Formaldehyde <-> S-(Hydroxymethyl)glutathione  (cytosol)

3. S-(hydroxymethyl)glutathione dehydrogenase (rxn04792_c0), EC 1.1.1.284
   NAD + S-(Hydroxymethyl)glutathione -> H+ + NADH + S-Formylglutathione  (cytosol)
   Genes: NC_019729_1_4618824_4619930

4. S-(hydroxymethyl)glutathione:NADP+ oxidoreductase (rxn04938_c0), EC 1.1.1.284
   NADP + S-(Hydroxymethyl)glutathione -> H+ + NADPH + S-Formylglutathione  (cytosol)
   Genes: NC_019729_1_4618824_4619930

Genes: NC_019729_1_4620161_4620976, NC_019729_1_4618824_4619930